Latilactobacillus_sakei_ELA214391__testmultiplegenomes_RAST_fbamodel_SEED_model (TheMEMOLab/SalmonMicrobialGenomeAtlas_SMGA): Arginine and proline metabolism
Organism: Latilactobacillus sakei
8 reactions and 5 genes.
The model file names no subsystems; reactions are grouped by the subsystem or pathway that their identifiers have in BiGG, VMH, KEGG or MetaCyc, so a group may be only a fragment of its pathway.

- H2O + H+ + Creatinine <=> NH3 + N-Methylhydantoin in the cytosol_0. Creatinine iminohydrolase (EC 3.5.4.1, 3.5.4.21), encoded by Latilactobacillus_sakei_ELA214391__testmultiplegenomes.RAST.CDS.1265.
- L-Glutamate5-semialdehyde => H2O + H+ + 1-Pyrroline-5-carboxylate in the cytosol_0. L-glutamate 5-semialdehyde dehydratase (spontaneous), encoded by unknown gene.
- NADP + L-Proline <=> NADPH + 2 H+ + 1-Pyrroline-5-carboxylate in the cytosol_0. L-Proline:NADP+ 5-oxidoreductase (EC 1.5.1.2), encoded by Latilactobacillus_sakei_ELA214391__testmultiplegenomes.RAST.CDS.1705.
- NAD + L-Proline <=> NADH + 2 H+ + 1-Pyrroline-5-carboxylate in the cytosol_0. L-Proline:NAD+ 5-oxidoreductase (EC 1.5.1.2), encoded by Latilactobacillus_sakei_ELA214391__testmultiplegenomes.RAST.CDS.1705.
- H2O + L-Arginine => NH3 + Citrulline in the cytosol_0. L-Arginine iminohydrolase (EC 3.5.3.6), encoded by Latilactobacillus_sakei_ELA214391__testmultiplegenomes.RAST.CDS.400.
- H2O + N-Acetyl-L-citrulline <=> Acetate + Citrulline in the cytosol_0. N-acetyl-L-citrulline amidohydrolase (EC 3.5.1.16), encoded by Latilactobacillus_sakei_ELA214391__testmultiplegenomes.RAST.CDS.1805.
- H2O + N-Acetylornithine <=> Acetate + Ornithine in the cytosol_0. N2-Acetyl-L-ornithine amidohydrolase (EC 3.5.1.14, 3.5.1.16), encoded by Latilactobacillus_sakei_ELA214391__testmultiplegenomes.RAST.CDS.1805.
- Ornithine + Carbamoylphosphate => Phosphate + H+ + Citrulline in the cytosol_0. Carbamoyl-phosphate:L-ornithine carbamoyltransferase (EC 2.1.3.3), encoded by Latilactobacillus_sakei_ELA214391__testmultiplegenomes.RAST.CDS.401.

Genes: Latilactobacillus_sakei_ELA214391__testmultiplegenomes.RAST.CDS.1265, Latilactobacillus_sakei_ELA214391__testmultiplegenomes.RAST.CDS.400, Latilactobacillus_sakei_ELA214391__testmultiplegenomes.RAST.CDS.1705, Latilactobacillus_sakei_ELA214391__testmultiplegenomes.RAST.CDS.1805, Latilactobacillus_sakei_ELA214391__testmultiplegenomes.RAST.CDS.401